KBase model GCF_000007045.1: Folate biosynthesis
Organism: Streptococcus pneumoniae R6
15 reactions and 8 genes.
The model file names no subsystems; reactions are grouped by the subsystem or pathway that their identifiers have in BiGG, VMH, KEGG or MetaCyc, so a group may be only a fragment of its pathway.

1. 5,6,7,8-tetrahydrobiopterin:NAD+ oxidoreductase, EC 1.5.1.34, 1.6.99.7
   NADH + H+ + Dihydrobiopterin <=> NAD + Tetrahydrobiopterin  (cytosol)
   Genes: spr0546

2. 5,6,7,8-tetrahydrobiopterin:NADP+ oxidoreductase, EC 1.5.1.34
   NADPH + H+ + Dihydrobiopterin <=> NADP + Tetrahydrobiopterin  (cytosol)
   Genes: spr0546

3. chorismate:L-glutamine aminotransferase, EC 2.6.1.85
   L-Glutamine + Chorismate <=> L-Glutamate + ADC  (cytosol)
   Genes: spr1636 or spr1636 or spr0582

4. 7,8-dihydropteroate:L-glutamate ligase (ADP-forming), EC 6.3.2.12, 6.3.2.17
   ATP + L-Glutamate + Dihydropteroate => ADP + Phosphate + H+ + Dihydrofolate  (cytosol)
   Genes: spr0178 and spr0267

5. Tetrahydrofolate:L-glutamate gamma-ligase (ADP-forming), EC 6.3.2.17
   ATP + L-Glutamate + Tetrahydrofolate => ADP + Phosphate + H+ + THF-L-glutamate  (cytosol)
   Genes: spr0178 and spr0267

6. 4-amino-4-deoxychorismate pyruvate-lyase, EC 4.1.3.38
   ADC => Pyruvate + H+ + ABEE  (cytosol)
   Genes: spr0582

7. 2-amino-4-hydroxy-6-hydroxymethyl-7,8-dihydropteridine-diphosphate:4-aminobenzoate 2-amino-4-hydroxydihydropteridine-6-methenyltransferase, EC 2.5.1.15
   ABEE + 2-Amino-4-hydroxy-6-hydroxymethyl-7-8-dihydropteridinediphosphate => PPi + H+ + Dihydropteroate  (cytosol)
   Genes: spr0266

8. 2-amino-4-hydroxy-6-hydroxymethyl-7,8-dihydropteridine:4-aminobenzoate 2-amino-4-hydroxydihydropteridine-6-methenyltransferase, EC 2.5.1.15
   ABEE + 6-hydroxymethyl dihydropterin <=> H2O + Dihydropteroate  (cytosol)
   Genes: spr0266

9. GTP 8,9-hydrolase, EC 3.5.4.16
   H2O + GTP => Formamidopyrimidine nucleoside triphosphate  (cytosol)
   Genes: spr0268

10. formamidopyrimidine nucleoside triphosphate amidohydrolase, EC 3.5.4.16
   H2O + Formamidopyrimidine nucleoside triphosphate <=> Formate + H+ + 2,5-Diaminopyrimidine nucleoside triphosphate  (cytosol)
   Genes: spr0268

11. 2,5-Diaminopyrimidine nucleoside triphosphate mutase, EC 3.5.4.16
   2,5-Diaminopyrimidine nucleoside triphosphate <=> 2,5-Diamino-6-(5'-triphosphoryl-3',4'-trihydroxy-2'-oxopentyl)- amino-4-oxopyrimidine  (cytosol)
   Genes: spr0268

12. 2-Amino-4-hydroxy-6-(erythro-1,2,3-trihydroxypropyl) dihydropteridine triphosphate hydrolase, EC 3.5.4.16
   2,5-Diamino-6-(5'-triphosphoryl-3',4'-trihydroxy-2'-oxopentyl)- amino-4-oxopyrimidine => H2O + 7,8-Dihydroneopterin 3'-triphosphate  (cytosol)
   Genes: spr0268

13. 2-Amino-4-hydroxy-6-(erythro-1,2,3-trihydroxypropyl) dihydropteridine triphosphate phosphohydrolase (alkaline optimum), EC 3.1.3.1
   3 H2O + 7,8-Dihydroneopterin 3'-triphosphate => 3 Phosphate + 3 H+ + Dihydroneopterin  (cytosol)

14. 2-amino-4-hydroxy-6-(D-erythro-1,2,3-trihydroxypropyl)-7,8-dihydropteridine glycolaldehyde-lyase, EC 4.1.2.25
   Dihydroneopterin <=> Glycolaldehyde + 6-hydroxymethyl dihydropterin  (cytosol)
   Genes: spr0269

15. ATP:2-amino-4-hydroxy-6-hydroxymethyl-7,8-dihydropteridine 6'-pyrophosphotransferase, EC 2.7.6.3
   ATP + 6-hydroxymethyl dihydropterin <=> AMP + H+ + 2-Amino-4-hydroxy-6-hydroxymethyl-7-8-dihydropteridinediphosphate  (cytosol)
   Genes: spr0269

Genes: spr0266, spr0269, spr0268, spr0546, spr0582, spr1636, spr0178, spr0267